Path2Models BMID000000140245: Vitamin B6 metabolism
Organism: Mycobacterium rhodesiae (strain NBB3)
17 reactions and 13 genes.
The model assigns no subsystems; reactions are grouped by the KEGG pathway of their KEGG reaction, so a group may be only a fragment of its pathway. Arrows are two-way because the pipeline did not curate directions.

reaction | equation | compartment | EC | gene rule | PMID
Pyridoxamine-5'-phosphate:oxygen oxidoreductase (deaminating) | H2O + pyridoxamine 5'-phosphate(1-) + dioxygen <=> NH4(+) + pyridoxal 5'-phosphate + hydrogen peroxide | intracellular | 1.4.3.5 | MycrhN_2655 or MetaCyc_GI37_530_MONOMER or MetaCyc_GI37_1044_MONOMER or MetaCyc_GI37_2613_MONOMER or MetaCyc_GI37_2649_MONOMER | -
Pyridoxamine:oxygen oxidoreductase (deaminating) | H2O + dioxygen + pyridoxaminium(1+) <=> NH4(+) + hydrogen peroxide + pyridoxal | intracellular | 1.4.3.5 | MycrhN_2655 | -
Pyridoxine:oxygen oxidoreductase (deaminating) | dioxygen + pyridoxine <=> hydrogen peroxide + pyridoxal | intracellular | 1.1.3.12, 1.4.3.5 | MycrhN_2655 | -
Pyridoxine:NADP+ 4-oxidoreductase | H(+) + pyridoxal + NADPH <=> pyridoxine + NADP(+) | intracellular | 1.1.1.65 | MycrhN_2655 | -
ATP:pyridoxine 5'-phosphotransferase | H(+) + pyridoxine 5'-phosphate(2-) + ADP <=> ATP + pyridoxine | intracellular | 2.7.1.-, 2.7.1.35 | - | -
ATP:pyridoxal 5'-phosphotransferase | H(+) + pyridoxal 5'-phosphate + ADP <=> ATP + pyridoxal | intracellular | 2.7.1.35 | - | -
Pyridoxal 5-phosphate synthase | H(+) + pyridoxal 5'-phosphate + 3 H2O + L-glutamate + phosphate <=> D-ribulose 5-phosphate(2-) + L-glutamine zwitterion + D-glyceraldehyde 3-phosphate | intracellular | 4.3.3.6 | MycrhN_5486 or MycrhN_5488 | -
Pyridoxine 5-phosphate:oxygen oxidoreductase | dioxygen + pyridoxine 5'-phosphate(2-) <=> pyridoxal 5'-phosphate + hydrogen peroxide | intracellular | 1.4.3.5 | MycrhN_2655 or MetaCyc_GI37_530_MONOMER or MetaCyc_GI37_1044_MONOMER or MetaCyc_GI37_2613_MONOMER or MetaCyc_GI37_2649_MONOMER | -
Pyridoxamine-5'-phosphate:2-oxoglutarate aminotransferase | pyruvate + pyridoxamine 5'-phosphate(1-) <=> D-alanine zwitterion + pyridoxal 5'-phosphate | intracellular | 2.6.1.54, 4.1.3.38 | MetaCyc_GI37_3526_MONOMER | -
R07406 | 2 H(+) + (2S)-2-amino-3-oxo-4-(phosphonatooxy)butanoate <=> 3-ammonio-2-oxopropyl phosphate(1-) + CO(2) | intracellular | 1.1.1.262 | - | -
pyridoxine 5'-phosphate synthase | H(+) + 2 H2O + pyridoxine 5'-phosphate(2-) + phosphate <=> 3-ammonio-2-oxopropyl phosphate(1-) + 1-deoxy-D-xylulose 5-phosphate(2-) | intracellular | 2.6.99.2 | - | -
ATP:pyridoxal 5'-phosphotransferase | H(+) + pyridoxamine 5'-phosphate(1-) + ADP <=> ATP + pyridoxaminium(1+) | intracellular | 2.7.1.35 | - | -
O-Phospho-4-hydroxy-L-threonine phospho-lyase (adding water) | H2O + 4-(phosphonooxy)-L-threonine <=> 4-hydroxy-L-threonine + phosphate | intracellular | 4.2.3.1 | MycrhN_3818 | -
O-Phospho-4-hydroxy-L-threonine:2-oxoglutarate aminotransferase | 2-oxoglutarate + 4-(phosphonooxy)-L-threonine <=> (R)-3-hydroxy-2-oxo-4-(phosphonatoooxy)butanoate + L-glutamate | intracellular | 2.6.1.52 | MycrhN_2645 or MetaCyc_GI37_2639_MONOMER | -
4-phospho-D-erythronate:NAD+ 2-oxidoreductase | H(+) + NADH(2-) + (R)-3-hydroxy-2-oxo-4-(phosphonatoooxy)butanoate <=> 4-O-phosphonato-D-erythronate(3-) + NAD(+) | intracellular | 1.1.1.290 | MetaCyc_GI37_5912_MONOMER | -
D-erythrose 4-phosphate:NAD+ oxidoreductase | H2O + D-erythrose 4-phosphate(2-) + NAD(+) <=> 2 H(+) + NADH(2-) + 4-O-phosphonato-D-erythronate(3-) | intracellular | 1.2.1.72 | MetaCyc_GI37_5327_MONOMER | -
NAD-dependent threonine 4-phosphate dehydrogenase | 2 H(+) + NADH(2-) + (2S)-2-amino-3-oxo-4-(phosphonatooxy)butanoate <=> 4-(phosphonooxy)-L-threonine + NAD(+) | intracellular | 1.1.1.262 | - | -